KBase model GCF_000317675.1: Nicotinate and nicotinamide metabolism
Organism: Cyanobacterium aponinum PCC 10605
10 reactions and 10 genes.
The model file names no subsystems; reactions are grouped by the subsystem or pathway that their identifiers have in BiGG, VMH, KEGG or MetaCyc, so a group may be only a fragment of its pathway.

reaction | equation | compartment | EC | gene rule | PMID
rxn00941_c0: nicotinamide-D-ribonucleotide:diphosphate phospho-alpha-D-ribosyltransferase | PPi + Nicotinamide ribonucleotide ⇌ PRPP + Nicotinamide | cytosol | 2.4.2.12 | CYAN10605_RS11355 | -
rxn02402_c0: Nicotinate-nucleotide:pyrophosphate phosphoribosyltransferase (carboxylating) | H+ + PRPP + Quinolinate → CO2 + PPi + Nicotinate ribonucleotide | cytosol | 2.4.2.19 | CYAN10605_RS02055 | -
rxn02155_c0: ATP:nicotinamide-nucleotide adenylyltransferase | ATP + Nicotinate ribonucleotide ⇌ PPi + Deamido-NAD | cytosol | 2.7.7.1, 2.7.7.18 | CYAN10605_RS07415 | -
rxn00190_c0: Deamido-NAD+:L-glutamine amido-ligase (AMP-forming) | H2O + ATP + L-Glutamine + Deamido-NAD → NAD + PPi + AMP + L-Glutamate + 2 H+ | cytosol | 6.3.5.1 | CYAN10605_RS00640 | -
rxn00138_c0: deamido-NAD+:ammonia ligase (AMP-forming) | ATP + NH3 + Deamido-NAD → NAD + PPi + AMP + 2 H+ | cytosol | 6.3.1.5, 6.3.5.1 | CYAN10605_RS00640 | -
rxn01265_c0: Nicotinate D-ribonucleotide:diphosphate phosphoribosyltransferase | PRPP + Niacin → PPi + Nicotinate ribonucleotide | cytosol | 2.4.2.11 | - | -
rxn00083_c0: NADPH:NAD+ oxidoreductase (B-specific) | NAD + NADPH ⇌ NADH + NADP | cytosol | 1.6.1.1, 1.6.1.2, 1.6.1.3 | CYAN10605_RS15585 or CYAN10605_RS09105 | -
rxn00077_c0: ATP:NAD+ 2'-phosphotransferase | ATP + NAD ⇌ NADP + ADP + H+ | cytosol | 2.7.1.23 | CYAN10605_RS03160 and CYAN10605_RS02255 | -
rxn00338_c0: L-aspartate:oxygen oxidoreductase | O2 + L-Aspartate → H2O2 + H+ + Iminoaspartate | cytosol | 1.4.3.16 | CYAN10605_RS14945 | -
rxn02988_c0: glycerone phosphate:iminosuccinate alkyltransferase (cyclizing) | Glycerone-phosphate + Iminoaspartate → 2 H2O + Phosphate + Quinolinate | cytosol | 2.5.1.72 | CYAN10605_RS07725 | -

Genes: CYAN10605_RS07725, CYAN10605_RS00640, CYAN10605_RS02055, CYAN10605_RS11355, CYAN10605_RS07415, CYAN10605_RS15585, CYAN10605_RS09105, CYAN10605_RS03160, CYAN10605_RS02255, CYAN10605_RS14945